# Degradation of aromatic compounds - Danaus plexippus (monarch butterfly)
KEGG pathway dpl01220
Organism: Danaus plexippus (monarch butterfly) (Eukaryotes > Animals > Insects > Lepidoptera)
Projected from a reference pathway through KEGG orthologs, so not all of it need apply to this organism.
Class: Pathway map

Microorganisms are known to be capable of degrading diverse chemical substances including man-made chemicals in the environment that are mostly aromatic compounds. This diagram illustrates combination patterns of reaction modules for biodegradation of aromatic compounds, consisting of three main types of ring dihydroxylation modules, followed by meta- or ortho-cleavage modules, together with an optional preprocessing module for converting methyl group to carboxyl group on the aromatic ring.

Reactions:
epsilon-Caprolactone => 6-Hydroxyhexanoic acid. epsilon-Caprolactone + H2O <=> 6-Hydroxyhexanoic acid (R03751, EC 3.1.1.17). Catalysed by gluconolactonase: KGM_204686, KGM_209986.
6-Hydroxyhexanoic acid => Adipate semialdehyde. 6-Hydroxyhexanoic acid + NADP+ <=> Adipate semialdehyde + NADPH + H+ (R05231, EC 1.1.1.2). Catalysed by alcohol dehydrogenase (NADP+): KGM_204194, KGM_214630.
1-Hydroxymethylnaphthalene => 1-Naphthaldehyde. 1-Hydroxymethylnaphthalene + NAD+ <=> 1-Naphthaldehyde + NADH + H+ (R06917, EC 1.1.1.1). Catalysed by S-(hydroxymethyl)glutathione dehydrogenase / alcohol dehydrogenase: KGM_210365.
(2-Naphthyl)methanol => 2-Naphthaldehyde. (2-Naphthyl)methanol + NAD+ <=> 2-Naphthaldehyde + NADH + H+ (R06927, EC 1.1.1.1). Catalysed by S-(hydroxymethyl)glutathione dehydrogenase / alcohol dehydrogenase: KGM_210365.
